Transport, Inner Membrane in an organism or community that the file does not name
Subsystem of model1 (xw685813-arch/ecixeh674), a genome-scale metabolic model of an organism or community that the file does not name. It holds 15 reactions and 29 genes.
The model file names no subsystems; reactions are grouped by the subsystem or pathway that their identifiers have in BiGG, VMH, KEGG or MetaCyc, so a group may be only a fragment of its pathway.

1. D-glucose transport via PEP:Pyr PTS (rxn05226_c0)
   D-Glucose [extracellular space] + Phosphoenolpyruvate [cytosol] → Pyruvate [cytosol] + D-glucose-6-phosphate [cytosol]
   Genes: (yuan-3zusi.CDS.2055 and yuan-3zusi.CDS.1140) or yuan-3zusi.CDS.2053 or (yuan-3zusi.CDS.2056 and yuan-3zusi.CDS.1139 and yuan-3zusi.CDS.2294 and yuan-3zusi.CDS.3023 and yuan-3zusi.CDS.2256)

2. maltose transport via PEP:Pyr PTS (rxn05607_c0)
   Phosphoenolpyruvate [cytosol] + Maltose [extracellular space] ⇌ Pyruvate [cytosol] + maltose-6-phosphate [cytosol]
   Genes: yuan-3zusi.CDS.2055 and yuan-3zusi.CDS.1140

3. sucrose transport via PEP:Pyr PTS (rxn05655_c0)
   Phosphoenolpyruvate [cytosol] + Sucrose [extracellular space] ⇌ Pyruvate [cytosol] + 6-Phosphosucrose [cytosol]
   Genes: (yuan-3zusi.CDS.2055 and yuan-3zusi.CDS.1140) or yuan-3zusi.CDS.1927 or yuan-3zusi.CDS.1927

4. arbutin transport via PEP:Pyr PTS (rxn05501_c0)
   Phosphoenolpyruvate [cytosol] + Ursin [extracellular space] ⇌ Pyruvate [cytosol] + Arbutin-6P [cytosol]
   Genes: yuan-3zusi.CDS.2055 and yuan-3zusi.CDS.1140

5. Fructose transport via PEP:Pyr PTS (f6p generating) (periplasm) (rxn08535_c0)
   Phosphoenolpyruvate [cytosol] + D-Fructose [extracellular space] ⇌ Pyruvate [cytosol] + D-fructose-6-phosphate [cytosol]
   Genes: yuan-3zusi.CDS.1937 or yuan-3zusi.CDS.1939 or yuan-3zusi.CDS.1938 or yuan-3zusi.CDS.1936

6. D-sorbitol transport via PEP:Pyr PTS (periplasm) (rxn09242_c0)
   Phosphoenolpyruvate [cytosol] + Sorbitol [extracellular space] ⇌ Pyruvate [cytosol] + Sorbitol 6-phosphate [cytosol]
   Genes: (yuan-3zusi.CDS.2055 and yuan-3zusi.CDS.1140) or (yuan-3zusi.CDS.2259 and yuan-3zusi.CDS.2258) or yuan-3zusi.CDS.2260 or (yuan-3zusi.CDS.2259 and yuan-3zusi.CDS.2258)

7. D-mannose transport via PEP:Pyr PTS (rxn05610_c0)
   Phosphoenolpyruvate [cytosol] + D-Mannose [extracellular space] ⇌ Pyruvate [cytosol] + D-mannose-6-phosphate [cytosol]
   Genes: (yuan-3zusi.CDS.2055 and yuan-3zusi.CDS.1140) or yuan-3zusi.CDS.1937 or yuan-3zusi.CDS.1939 or yuan-3zusi.CDS.1938 or yuan-3zusi.CDS.1936

8. cellobiose transport via PEP:Pyr PTS (rxn05518_c0)
   Phosphoenolpyruvate [cytosol] + CELB [extracellular space] ⇌ Pyruvate [cytosol] + cellobiose 6-phoshate [cytosol]
   Genes: yuan-3zusi.CDS.1903 or yuan-3zusi.CDS.1904 or yuan-3zusi.CDS.1902

9. spermidine transport via ABC system (rxn05175_c0), EC 3.6.3.31
   H2O [cytosol] + ATP [cytosol] + Spermidine [extracellular space] → ADP [cytosol] + Phosphate [cytosol] + H+ [cytosol] + Spermidine [cytosol]
   Genes: (yuan-3zusi.CDS.2272 and yuan-3zusi.CDS.267) or yuan-3zusi.CDS.2271 or yuan-3zusi.CDS.2270 or yuan-3zusi.CDS.2270

10. ATP phosphohydrolase (disaccharide-importing) (rxn05608_c0), EC 3.6.3.18
   H2O [cytosol] + ATP [cytosol] + Amylotriose [extracellular space] → ADP [cytosol] + Phosphate [cytosol] + H+ [cytosol] + Amylotriose [cytosol]
   Genes: yuan-3zusi.CDS.46

11. Adenosylcobalamin transport via ABC system (periplasm) (rxn08070_c0), EC 3.6.3.33
   H2O [cytosol] + ATP [cytosol] + Calomide [extracellular space] → ADP [cytosol] + Phosphate [cytosol] + H+ [cytosol] + Calomide [cytosol]
   Genes: yuan-3zusi.CDS.1895 and yuan-3zusi.CDS.1722 and yuan-3zusi.CDS.1714 and yuan-3zusi.CDS.1707 and yuan-3zusi.CDS.164

12. L-lysine transport out via proton antiport reversible (rxn05305_c0)
   H+ [extracellular space] + L-Lysine [cytosol] ⇌ H+ [cytosol] + L-Lysine [extracellular space]

13. L-alanine transport in via proton symport (rxn05496_c0)
   H+ [extracellular space] + L-Alanine [extracellular space] ⇌ L-Alanine [cytosol] + H+ [cytosol]

14. L-tryptophan transport in via proton symport (rxn05663_c0), EC 2.A.3.1.-
   H+ [extracellular space] + L-Tryptophan [extracellular space] ⇌ H+ [cytosol] + L-Tryptophan [cytosol]

15. 1,2 diacylglycerol transport via flipping (periplasm to cytoplasm, n-C18:0) (rxn07917_c0)
   1,2-Diacyl-sn-glycerol dioctadecanoyl [extracellular space] → 1,2-Diacyl-sn-glycerol dioctadecanoyl [cytosol]

Genes: yuan-3zusi.CDS.2055, yuan-3zusi.CDS.1140, yuan-3zusi.CDS.2053, yuan-3zusi.CDS.2056, yuan-3zusi.CDS.1139, yuan-3zusi.CDS.2294, yuan-3zusi.CDS.3023, yuan-3zusi.CDS.2256, yuan-3zusi.CDS.1927, yuan-3zusi.CDS.2272, yuan-3zusi.CDS.267, yuan-3zusi.CDS.2271, yuan-3zusi.CDS.2270, yuan-3zusi.CDS.1937, yuan-3zusi.CDS.1939, yuan-3zusi.CDS.1938, yuan-3zusi.CDS.1936, yuan-3zusi.CDS.46, yuan-3zusi.CDS.2259, yuan-3zusi.CDS.2258, yuan-3zusi.CDS.2260, yuan-3zusi.CDS.1903, yuan-3zusi.CDS.1904, yuan-3zusi.CDS.1902, yuan-3zusi.CDS.1895, yuan-3zusi.CDS.1722, yuan-3zusi.CDS.1714, yuan-3zusi.CDS.1707, yuan-3zusi.CDS.164